A KEGG organism pathway
Organism: Cellulophaga lytica DSM 7489 (Prokaryotes > Bacteria > Bacteroidota > Cellulophaga)
Derived from the reference map by orthology, which does not show that the pathway is active here.

[Interactions and regulation (reference wiring, genes placed by orthology)]
- Celly_0240 [nagZ]/Celly_0751 [nagZ]/Celly_2607 [nagZ] indirectly inhibits Celly_0847 [blaI]/Celly_1579 [blaI]/Celly_1611 [blaI].
- beta-Lactam antibiotics inhibits Celly_0504 [mrcA]/Celly_1413 [mrcA], Celly_0779 [mrdA], Celly_2017 [ftsI] and the complex of Celly_1616 [acrB]/Celly_2348 [acrB] + Celly_1615 [acrA]/Celly_2349 [acrA] + Celly_1174 [tolC] group (Celly_1174 [tolC], Celly_1680 [tolC], Celly_1894 [tolC], Celly_1617 [oprM], Celly_2347 [oprM]).
- beta-Lactam antibiotics activates Celly_0845 [blaR1] group (Celly_0845 [blaR1], Celly_0846 [blaR1], Celly_1580 [blaR1], Celly_1610 [blaR1]).
- Celly_0845 [blaR1] group inhibits Celly_0847 [blaI]/Celly_1579 [blaI]/Celly_1611 [blaI].

[Genes]
- Celly_0240: glycoside hydrolase family 3 domain protein [K01207; EC 3.2.1.52]
- Celly_0751: Beta-N-acetylhexosaminidase [K01207; EC 3.2.1.52]
- Celly_2607: Beta-N-acetylhexosaminidase [K01207; EC 3.2.1.52]
- Celly_0845: TonB family protein [K02172]
- Celly_0846: TonB family protein [K02172]
- Celly_1580: peptidase M56 BlaR1 [K02172]
- Celly_1610: peptidase M56 BlaR1 [K02172]
- Celly_0847: transcriptional repressor, CopY family [K02171]
- Celly_1579: transcriptional repressor, CopY family [K02171]
- Celly_1611: transcriptional repressor, CopY family [K02171]
- Celly_1615: efflux transporter, RND family, MFP subunit [K03585]
- Celly_2349: efflux transporter, RND family, MFP subunit [K03585]
- Celly_1616: transporter, hydrophobe/amphiphile efflux-1 (HAE1) family [K18138]
- Celly_2348: transporter, hydrophobe/amphiphile efflux-1 (HAE1) family [K18138]
- Celly_1617: RND efflux system, outer membrane lipoprotein, NodT family [K18139]
- Celly_2347: RND efflux system, outer membrane lipoprotein, NodT family [K18139]
- Celly_1174: outer membrane efflux protein [K12340]
- Celly_1680: outer membrane efflux protein [K12340]
- Celly_1894: outer membrane efflux protein [K12340]
- Celly_0504: Peptidoglycan glycosyltransferase [K05366; EC 2.4.99.28, 3.4.16.4]
- Celly_1413: Peptidoglycan glycosyltransferase [K05366; EC 2.4.99.28, 3.4.16.4]
- Celly_0779: Peptidoglycan glycosyltransferase [K05515; EC 3.4.16.4]
- Celly_2017: Peptidoglycan glycosyltransferase [K03587; EC 3.4.16.4]

Name of this pathway: beta-Lactam resistance - Cellulophaga lytica DSM 7489
KEGG pathway cly01501
Class: Human Diseases > Drug resistance: antimicrobial
